Glycerophospholipid metabolism - Enterococcus sp. CR-Ec1
KEGG pathway eni00564
Organism: Enterococcus sp. CR-Ec1 (Prokaryotes > Bacteria > Bacilli > Enterococcus)
The steps and any description are KEGG's general ones. This genome's genes are matched to them by orthology.
Only part of this genome's gene assignments is listed here.
Class: Metabolism > Lipid metabolism

## Reactions
sn-Glycerol 3-phosphate <=> Glycerone phosphate. sn-Glycerol 3-phosphate + NAD+ <=> Glycerone phosphate + NADH + H+ (R00842, EC 1.1.1.94). Catalysed by glycerol-3-phosphate dehydrogenase (NAD(P)+): CXM95_10745.
1-Acyl-sn-glycerol 3-phosphate => Phosphatidate. Phosphatidate + CoA <=> 1-Acyl-sn-glycerol 3-phosphate + Acyl-CoA (R02241, EC 2.3.1.51). Catalysed by 1-acyl-sn-glycerol-3-phosphate acyltransferase: CXM95_06460.
sn-Glycerol 3-phosphate <=> Glycerone phosphate. sn-Glycerol 3-phosphate + NADP+ <=> Glycerone phosphate + NADPH + H+ (R00844, EC 1.1.1.94). Catalysed by glycerol-3-phosphate dehydrogenase (NAD(P)+): CXM95_10745.
sn-Glycerol 3-phosphate <=> Glycerone phosphate. sn-Glycerol 3-phosphate + Oxygen <=> Glycerone phosphate + Hydrogen peroxide (R00846, EC 1.1.3.21). Catalysed by alpha-glycerophosphate oxidase: glpO (CXM95_03665).
sn-Glycerol 3-phosphate => CDP-glycerol. CTP + sn-Glycerol 3-phosphate <=> Diphosphate + CDP-glycerol (R00856, EC 2.7.7.39). Catalysed by glycerol-3-phosphate cytidylyltransferase: tagD (CXM95_06160).
Phosphatidylglycerol => Cardiolipin. 2 Phosphatidylglycerol <=> Cardiolipin + Glycerol (R07390, EC 2.7.8.-). Catalysed by cardiolipin synthase A/B: cls (CXM95_04435), cls (CXM95_08840), cls (CXM95_17040).
